Glyoxylate and dicarboxylate metabolism in Escherichia coli PA33
Subsystem of AGORA2 Escherichia coli PA33, a genome-scale metabolic model of Escherichia coli PA33, version 2.01. It holds 13 reactions and 20 genes.

- Formate + NAD+ → CO2 + NADH in the cytosol. Formate Dehydrogenase (EC 1.2.1.2), encoded by ECPA33_RS15365 or (ECPA33_RS15380 or ECPA33_RS15375) or ECPA33_RS15370 or ECPA33_RS15255 or ECPA33_RS02635 or ECPA33_RS02645 or ECPA33_RS02640 or ECPA33_RS02625.
- glycolaldehyde + H2O + NAD+ ⇌ glycolate + 2 H+ + NADH in the cytosol. Glycolaldehyde dehydrogenase (EC 1.2.1.21), encoded by ECPA33_RS15645.
- CoA + H+ + L-malate ⇌ Acetyl-CoA + glyoxylate + H2O in the cytosol. Glyoxylate synthase, reversible (EC 2.3.3.9), encoded by 1005504.3.4810_44.peg.
- 2 glyoxylate + H+ → 2-Hydroxy-3-oxopropanoate + CO2 in the cytosol. glyoxalate carboligase (EC 4.1.1.47), encoded by ECPA33_RS22010.
- 3-hydroxypyruvate ⇌ 2-Hydroxy-3-oxopropanoate in the cytosol. hydroxypyruvate isomerase (EC 5.3.1.22), encoded by ECPA33_RS22005.
- 2-Hydroxy-3-oxopropanoate + H+ + NADH → D-glycerate + NAD+ in the cytosol. tartronate semialdehyde reductase irreversible, encoded by ECPA33_RS06545 or ECPA33_RS22000.
- 2-Hydroxy-3-oxopropanoate + H+ + NADPH ⇌ D-glycerate + NADP+ in the cytosol. tartronate semialdehyde reductase, NADP (EC 1.1.1.60), encoded by ECPA33_RS22000 or ECPA33_RS06545.
- H+ + (S)-lactaldehyde + NADH ⇌ (S)-propane-1,2-diol + NAD+ in the cytosol. lacaldehyde reductase (S-propane-1,2-diol forming) (EC 1.1.1.77), encoded by ECPA33_RS08140.
- 2-phosphonatoglycolate(3-) + H2O → glycolate + phosphate in the cytosol. Phosphoglycolate Phosphatase (EC 3.1.3.18), encoded by ECPA33_RS05450.
- H+ + L-tartrate → CO2 + D-glycerate in the cytosol. (R,R)-tartrate carboxy-lyase (D-glycerate-forming), irreversible, encoded by ECPA33_RS13450 and ECPA33_RS13450.
- L-tartrate → H2O + Oxaloacetate in the cytosol. L(+)-tartrate dehydratase (EC 4.2.1.32), encoded by ECPA33_RS06840 or ECPA33_RS06845.
- NAD+ + L-tartrate ⇌ H+ + NADH + Oxaloglycolate in the cytosol. tartrate dehydrogenase (EC 1.1.1.93), encoded by ECPA33_RS13450 and ECPA33_RS13450.
- NAD+ + meso-Tartrate ⇌ H+ + NADH + Oxaloglycolate in the cytosol. meso-Tartaric acid:NAD+ oxidoreductase (EC 1.1.1.93), encoded by ECPA33_RS13450 and ECPA33_RS13450.